Efferocytosis - Pseudomonas putida KT2440
KEGG pathway ppu04148
Organism: Pseudomonas putida KT2440 (Prokaryotes > Bacteria > other Gammaproteobacteria > Pseudomonas)
Genes are placed on KEGG's reference pathway by orthology. The organism may not use every step.
Class: Cellular Processes > Transport and catabolism

Genes
* speC (PP_0864): ornithine decarboxylase [K01581; EC 4.1.1.17]
* petA (PP_1317): Ubiquinol-cytochrome c reductase iron-sulfur subunit [K00411; EC 7.1.1.8]
